Polyprenyl Metabolism in an organism or community that the file does not name
Subsystem of YT_bin_21_pep (JianfengLiu1/Biohydrogen_GEMs_iMeta), a genome-scale metabolic model of an organism or community that the file does not name. It holds 3 reactions and 1 gene.
The model file names no subsystems; reactions are grouped by the subsystem or pathway that their identifiers have in BiGG, VMH, KEGG or MetaCyc, so a group may be only a fragment of its pathway.

1. Decaprenyl synthase (DPPS), EC 2.5.1.91
   Farnesyl diphosphate + 7 Isopentenyl diphosphate => All trans Decaprenyl diphosphate + 7 Diphosphate  (cytosol)
   Genes: YT_bin_21_GM001291
   Rhea 27802, 27803; KEGG R09249; MetaNetX MNXR97778

2. Undecaprenyl-diphosphate synthase (UDPDPS)
   All trans Decaprenyl diphosphate + Isopentenyl diphosphate + H+ => Diphosphate + Undecaprenyl diphosphate  (cytosol)
   Genes: YT_bin_21_GM001291
   MetaNetX MNXR105052

3. IPDPUDCT
   Geranylgeranyl diphosphate + 7 Isopentenyl diphosphate + H+ => 7 Diphosphate + Undecaprenyl diphosphate  (cytosol)